Tyrosine, Tryptophan, and Phenylalanine Metabolism in Selenomonas ruminantium AB3002
Subsystem of EMBL GEMs Selenomonas ruminantium AB3002, a genome-scale metabolic model of Selenomonas ruminantium AB3002. It holds 23 reactions and 23 genes.
The model file names no subsystems; reactions are grouped by the subsystem or pathway that their identifiers have in BiGG, VMH, KEGG or MetaCyc, so a group may be only a fragment of its pathway.

1. 3-deoxy-D-arabino-heptulosonate 7-phosphate synthetase, EC 2.5.1.54
   D-Erythrose 4-phosphate + H2O + Phosphoenolpyruvate -> 2-Dehydro-3-deoxy-D-arabino-heptonate 7-phosphate + Phosphate  (cytosol)
   Genes: WP_029545050.1

2. 3-dehydroquinate synthase, EC 4.2.3.4
   2-Dehydro-3-deoxy-D-arabino-heptonate 7-phosphate -> 3-Dehydroquinate + Phosphate  (cytosol)
   Genes: WP_029544915.1

3. 3-dehydroquinate dehydratase, irreversible, EC 4.2.1.10
   3-Dehydroquinate -> 3-Dehydroshikimate + H2O  (cytosol)
   Genes: WP_029544131.1

4. Shikimate dehydrogenase, EC 1.1.1.282
   3-Dehydroshikimate + H+ + NADPH <-> NADP+ + Shikimate  (cytosol)
   Genes: WP_029543947.1

5. Shikimate kinase, EC 2.7.1.71
   ATP + Shikimate -> ADP + H+ + Shikimate 5-phosphate  (cytosol)
   Genes: WP_029544917.1

6. 3-phosphoshikimate 1-carboxyvinyltransferase, EC 2.5.1.19
   Phosphoenolpyruvate + Shikimate 5-phosphate <-> 5-O-(1-Carboxyvinyl)-3-phosphoshikimate + Phosphate  (cytosol)
   Genes: WP_029543525.1

7. Chorismate synthase, EC 4.2.3.5
   5-O-(1-Carboxyvinyl)-3-phosphoshikimate -> Chorismate + Phosphate  (cytosol)
   Genes: WP_029544919.1

8. Anthranilate synthase, EC 4.1.3.27
   Chorismate + L-Glutamine -> Anthranilate + L-Glutamate + H+ + Pyruvate  (cytosol)
   Genes: WP_029542961.1 or (WP_029542959.1 and WP_029542961.1)

9. Anthranilate phosphoribosyltransferase, EC 2.4.2.18
   Anthranilate + 5-Phospho-alpha-D-ribose 1-diphosphate -> Diphosphate + N-(5-Phospho-D-ribosyl)anthranilate  (cytosol)
   Genes: WP_029542961.1 or WP_029545612.1

10. Phosphoribosylanthranilate isomerase (irreversible), EC 5.3.1.24
   N-(5-Phospho-D-ribosyl)anthranilate -> 1-(2-Carboxyphenylamino)-1-deoxy-D-ribulose 5-phosphate  (cytosol)
   Genes: WP_029542952.1

11. Indole-3-glycerol-phosphate synthase, EC 4.1.1.48
   1-(2-Carboxyphenylamino)-1-deoxy-D-ribulose 5-phosphate + H+ -> C'-(3-Indolyl)-glycerol 3-phosphate + CO2 + H2O  (cytosol)
   Genes: WP_029542953.1 or WP_029542961.1

12. Tryptophan synthase (indoleglycerol phosphate), EC 4.2.1.20
   C'-(3-Indolyl)-glycerol 3-phosphate + L-Serine -> Glyceraldehyde 3-phosphate + H2O + L-Tryptophan  (cytosol)
   Genes: WP_029542954.1 and WP_029542956.1

13. Tryptophan synthase (indoleglycerol phosphate), EC 4.2.1.20
   C'-(3-Indolyl)-glycerol 3-phosphate -> Glyceraldehyde 3-phosphate + Indole  (cytosol)
   Genes: WP_029542956.1

14. Tryptophan synthase (indole), EC 4.2.1.20
   Indole + L-Serine -> H2O + L-Tryptophan  (cytosol)
   Genes: WP_029542954.1

15. Phenylalanine transaminase, EC 2.6.1.9
   2-Oxoglutarate + L-Phenylalanine <-> L-Glutamate + Phenylpyruvate  (cytosol)
   Genes: WP_029540579.1 or WP_029544935.1 or WP_029545240.1

16. Tyrosine transaminase, EC 2.6.1.1, 2.6.1.5, 2.6.1.57
   2-Oxoglutarate + L-Tyrosine <-> 3-(4-Hydroxyphenyl)pyruvate + L-Glutamate  (cytosol)
   Genes: WP_029540579.1 or WP_029544935.1 or WP_029545240.1

17. Indolepyruvate ferredoxin oxidoreductase (hydroxyphenylpyvurate)
   3-(4-Hydroxyphenyl)pyruvate + CoA + Ferredoxin (oxidized form 4:2) <-> CO2 + H+ + 4 Hydroxyphenylacetyl CoA C29H42N7O18P3S + Ferredoxin (reduced form 4:2)  (cytosol)
   Genes: WP_029545151.1 and WP_037377067.1

18. Indolepyruvate ferredoxin oxidoreductase (phenylpyvurate)
   CoA + Phenylpyruvate + Ferredoxin (oxidized form 4:2) <-> CO2 + H+ + Phenylacetyl-CoA + Ferredoxin (reduced form 4:2)  (cytosol)
   Genes: WP_029545151.1 and WP_037377067.1

19. Indolepyruvate ferredoxin oxidoreductase
   CoA + Indolepyruvate + Ferredoxin (oxidized form 4:2) <-> CO2 + H+ + Ferredoxin (reduced form 4:2) + S-2-(indol-3-yl)acetyl-CoA  (cytosol)
   Genes: WP_029545151.1 and WP_037377067.1

20. Chorismate mutase, EC 5.4.99.5
   Chorismate -> Prephenate  (cytosol)
   Genes: WP_029543156.1 or WP_029543539.1 or WP_029545050.1 or WP_029546095.1

21. Prephenate dehydrogenase, EC 1.3.1.12
   NAD+ + Prephenate -> 3-(4-Hydroxyphenyl)pyruvate + CO2 + NADH  (cytosol)
   Genes: WP_029545048.1

22. Prephenate dehydratase, EC 4.2.1.91
   H+ + Prephenate -> CO2 + H2O + Phenylpyruvate  (cytosol)
   Genes: WP_029546095.1

23. Indole 3 pyruvate decarboxylase, EC 4.1.1.74
   H+ + Indolepyruvate <-> CO2 + Indole 3 acetaldehyde  (cytosol)

Genes: WP_029542961.1, WP_029545612.1, WP_029542959.1, WP_029543156.1, WP_029543539.1, WP_029545050.1, WP_029546095.1, WP_029544919.1, WP_029544915.1, WP_029544131.1, WP_029542953.1, WP_029545151.1, WP_037377067.1, WP_029540579.1, WP_029544935.1, WP_029545240.1, WP_029545048.1, WP_029542952.1, WP_029543525.1, WP_029543947.1, WP_029544917.1, WP_029542954.1, WP_029542956.1